One subsystem of I2R16 (sirno/misosoup), a genome-scale metabolic model of an organism or community that the file does not name: 10 reactions and 16 genes.
The model file names no subsystems; reactions are grouped by the subsystem or pathway that their identifiers have in BiGG, VMH, KEGG or MetaCyc, so a group may be only a fragment of its pathway.

reaction | equation | compartment | EC | gene rule | PMID
Acetyl-CoA synthetase | Acetate + ATP + CoA -> Acetyl-CoA + AMP + Diphosphate | cytosol | 6.2.1.1 | SEED_fig_6666666_304747_peg_2282 or SEED_fig_6666666_304747_peg_249 | -
Acetaldehyde dehydrogenase (acetylating) | Acetaldehyde + CoA + NAD+ <-> Acetyl-CoA + H+ + NADH | cytosol | 1.2.1.10 | SEED_fig_6666666_304747_peg_3211 | -
Alcohol dehydrogenase (ethanol) | Ethanol + NAD+ <-> Acetaldehyde + H+ + NADH | cytosol | 1.1.1.71 | SEED_fig_6666666_304747_peg_2677 or SEED_fig_6666666_304747_peg_772 | -
Aldose reductase (acetol) | Acetol + H+ + NADPH -> (S)-Propane-1,2-diol + NADP+ | cytosol | - | - | -
D-Lactaldehyde NAD+ oxidoreductase (glutathione-formylating) | Reduced glutathione + D-Lactaldehyde + NAD+ <-> H+ + (R)-S-Lactoylglutathione + NADH | cytosol | - | SEED_fig_6666666_304747_peg_2677 | -
D-lactate dehydrogenase | D-Lactate + NAD+ <-> H+ + NADH + Pyruvate | cytosol | 1.1.1.28 | SEED_fig_6666666_304747_peg_2596 or SEED_fig_6666666_304747_peg_3111 | -
Pyruvate flavodoxin oxidoreductase | CoA + H+ + Pyruvate + Flavodoxin (oxidized) - obsolete -> Acetyl-CoA + CO2 + Flavodoxin (reduced) - obsolete | cytosol | 1.2.7.-, 1.2.7.1 | SEED_fig_6666666_304747_peg_1572 or SEED_fig_6666666_304747_peg_2074 or SEED_fig_6666666_304747_peg_3799 or SEED_fig_6666666_304747_peg_808 | -
Pyruvate synthase | CoA + 2 Flavodoxin semi oxidized + Pyruvate -> Acetyl-CoA + CO2 + 2 Flavodoxin reduced + H+ | cytosol | - | SEED_fig_6666666_304747_peg_1572 or SEED_fig_6666666_304747_peg_808 | -
Sodium transport out via ABC system | ATP [cytosol] + H2O [cytosol] + Sodium [cytosol] -> ADP [cytosol] + H+ [cytosol] + Phosphate [cytosol] + Sodium [extracellular space] | several | 3.6.3.15, 3.6.3.7 | SEED_fig_6666666_304747_peg_1259 and SEED_fig_6666666_304747_peg_1260 | -
Oxaloacetate decarboxylase | H+ + Oxaloacetate -> CO2 + Pyruvate | cytosol | 4.1.1.3 | SEED_fig_6666666_304747_peg_697 or (SEED_fig_6666666_304747_peg_2389 and SEED_fig_6666666_304747_peg_2390) | -

Genes: SEED_fig_6666666_304747_peg_3211, SEED_fig_6666666_304747_peg_2282, SEED_fig_6666666_304747_peg_249, SEED_fig_6666666_304747_peg_2677, SEED_fig_6666666_304747_peg_772, SEED_fig_6666666_304747_peg_2596, SEED_fig_6666666_304747_peg_3111, SEED_fig_6666666_304747_peg_1259, SEED_fig_6666666_304747_peg_1260, SEED_fig_6666666_304747_peg_697, SEED_fig_6666666_304747_peg_2389, SEED_fig_6666666_304747_peg_2390, SEED_fig_6666666_304747_peg_1572, SEED_fig_6666666_304747_peg_2074, SEED_fig_6666666_304747_peg_3799, SEED_fig_6666666_304747_peg_808

Subsystem: Pyruvate metabolism